# Metabolic pathways - Chlamydia psittaci 02DC15 (part 3 of 3)
KEGG pathway chi01100
Organism: Chlamydia psittaci 02DC15 (Prokaryotes > Bacteria > Chlamydiota > Chlamydia)
Genes are placed on KEGG's reference pathway by orthology. The organism may not use every step.
Only part of this genome's gene assignments is listed here.

Further reactions
3-[(1-Carboxyvinyl)oxy]benzoate <=> 6-Amino-6-deoxyfutalosine. S-Adenosyl-L-methionine + 3-[(1-Carboxyvinyl)oxy]benzoate + H2O <=> 6-Amino-6-deoxyfutalosine + L-Methionine + HCO3- (R10667, EC 2.5.1.120). Catalysed by aminodeoxyfutalosine synthase: CPS0B_0258.
Dehypoxanthine futalosine <=> Cyclic dehypoxanthine futalosine. Dehypoxanthine futalosine + S-Adenosyl-L-methionine <=> Cyclic dehypoxanthine futalosine + 5'-Deoxyadenosine + L-Methionine (R08588, EC 1.21.98.1). Catalysed by cyclic dehypoxanthinyl futalosine synthase: CPS0B_0910.
(2R)-3-Sulfolactate <=> 3-Sulfopyruvate. (2R)-3-Sulfolactate + NAD+ <=> 3-Sulfopyruvate + NADH + H+ (R07136, EC 1.1.1.37). Catalysed by malate dehydrogenase: CPS0B_0787.
L-Tyrosine <=> 3-(4-Hydroxyphenyl)pyruvate. L-Tyrosine + 2-Oxoglutarate <=> 3-(4-Hydroxyphenyl)pyruvate + L-Glutamate (R00734, EC 2.6.1.1). Catalysed by aspartate aminotransferase: CPS0B_0006.
Dephospho-CoA <=> CoA. ATP + Dephospho-CoA <=> ADP + CoA (R00130, EC 2.7.1.24). Catalysed by dephospho-CoA kinase: coaE (CPS0B_0147).
8-Amino-7-(carboxyamino)nonanoate <=> Dethiobiotin. 8-Amino-7-(carboxyamino)nonanoate + ATP <=> Dethiobiotin + ADP + Orthophosphate (R12934, EC 6.3.3.3). Catalysed by dethiobiotin synthetase: bioD.
N-Acetyl-alpha-D-galactosamine 1-phosphate <=> UDP-N-acetyl-D-galactosamine. UTP + N-Acetyl-alpha-D-galactosamine 1-phosphate <=> Diphosphate + UDP-N-acetyl-D-galactosamine (R10183, EC 2.7.7.83). Catalysed by UDP-N-acetylglucosamine/UDP-N-acetylgalactosamine diphosphorylase: CPS0B_0974.
L-Arginine <=> Agmatine. L-Arginine <=> Agmatine + CO2 (R00566, EC 4.1.1.19). Catalysed by arginine decarboxylase: CPS0B_0783.
Sulfite <=> Hydrogen sulfide. Hydrogen sulfide + 3 NADP+ + 3 H2O <=> Sulfite + 3 NADPH + 3 H+ (R00858, EC 1.8.1.2). Catalysed by sulfite reductase (NADPH) flavoprotein alpha-component: CPS0B_0221.
Dihydrolipoylprotein <=> Lipoylprotein. Dihydrolipoylprotein + NAD+ <=> Lipoylprotein + NADH + H+ (R03815, EC 1.8.1.4). Catalysed by dihydrolipoyl dehydrogenase: lpdA.
Phenylpyruvate <=> L-Phenylalanine. L-Phenylalanine + 2-Oxoglutarate <=> Phenylpyruvate + L-Glutamate (R00694, EC 2.6.1.1). Catalysed by aspartate aminotransferase: CPS0B_0006.
Starch <=> D-Glucose 1-phosphate. Starch + Orthophosphate <=> Amylose + D-Glucose 1-phosphate (R02111, EC 2.4.1.1). Catalysed by glycogen phosphorylase: glgP (CPS0B_0519); 4-alpha-glucanotransferase: malQ (CPS0B_0499).
2-Oxoadipate <=> Glutaryl-CoA. 2-Oxoadipate + CoA + NAD+ <=> Glutaryl-CoA + CO2 + NADH + H+ (R01933, EC 1.2.1.-). Catalysed by dihydrolipoyl dehydrogenase: lpdA; 2-oxoglutarate dehydrogenase E2 component (dihydrolipoamide succinyltransferase): CPS0B_0246, sucB.
Malonyl-[acyl-carrier protein] + Hexadecanoyl-[acp] <=> 3-Oxostearoyl-[acp]. Hexadecanoyl-[acp] + Malonyl-[acyl-carrier protein] <=> 3-Oxostearoyl-[acp] + Acyl-carrier protein + CO2 (R07762, EC 2.3.1.179). Catalysed by 3-oxoacyl-[acyl-carrier-protein] synthase II: fabF.
3-Oxostearoyl-[acp] <=> (3R)-3-Hydroxyoctadecanoyl-[acyl-carrier protein]. 3-Oxostearoyl-[acp] + NADPH + H+ <=> (3R)-3-Hydroxyoctadecanoyl-[acyl-carrier protein] + NADP+ (R07763, EC 1.1.1.100). Catalysed by 3-oxoacyl-[acyl-carrier protein] reductase: fabG, CPS0B_0769.
(3R)-3-Hydroxyoctadecanoyl-[acyl-carrier protein] <=> (2E)-Octadecenoyl-[acp]. (3R)-3-Hydroxyoctadecanoyl-[acyl-carrier protein] <=> (2E)-Octadecenoyl-[acp] + H2O (R07764, EC 2.3.1.-, 4.2.1.-). Catalysed by 3-hydroxyacyl-[acyl-carrier-protein] dehydratase: fabZ.
(2E)-Octadecenoyl-[acp] <=> Octadecanoyl-[acyl-carrier protein]. (2E)-Octadecenoyl-[acp] + NADH + H+ <=> Octadecanoyl-[acyl-carrier protein] + NAD+ (R07765, EC 1.3.1.9). Catalysed by enoyl-[acyl-carrier protein] reductase I: CPS0B_0424.
Octanoic acid <=> [Lipoyl-carrier protein E2]-N6-octanoyl-L-lysine. ATP + Octanoic acid + Lipoyl-carrier protein E2 <=> [Lipoyl-carrier protein E2]-N6-octanoyl-L-lysine + AMP + Diphosphate (R12429, EC 6.3.1.20). Catalysed by lipoate---protein ligase: CPS0B_0138, CPS0B_0391.
CoA <=> Acyl-carrier protein. CoA + Apo-[acyl-carrier protein] <=> Adenosine 3',5'-bisphosphate + Acyl-carrier protein (R01625, EC 2.7.8.7). Catalysed by holo-[acyl-carrier protein] synthase: acpS (CPS0B_0512).
(4R)-4-Hydroxy-2-oxoglutarate <=> L-erythro-4-Hydroxyglutamate. L-erythro-4-Hydroxyglutamate + 2-Oxoglutarate <=> (4R)-4-Hydroxy-2-oxoglutarate + L-Glutamate (R05052, EC 2.6.1.1). Catalysed by aspartate aminotransferase: CPS0B_0006.
alpha-D-Ribose 1,2-cyclic phosphate 5-phosphate <=> D-Ribose 1,5-bisphosphate. alpha-D-Ribose 1,2-cyclic phosphate 5-phosphate + H2O <=> D-Ribose 1,5-bisphosphate (R10205, EC 3.1.4.55). Catalysed by phosphoribosyl 1,2-cyclic phosphate phosphodiesterase: CPS0B_0292.
Pyruvate <=> Acetyl-CoA. Pyruvate + CoA + NAD+ <=> Acetyl-CoA + CO2 + NADH + H+ (R00209, EC 1.2.1.104). Catalysed by pyruvate dehydrogenase E1 component subunit alpha: pdhA (CPS0B_0522); pyruvate dehydrogenase E1 component subunit beta: CPS0B_0521; dihydrolipoyl dehydrogenase: lpdA; pyruvate dehydrogenase E2 component (dihydrolipoyllysine-residue acetyltransferase): CPS0B_0520.
L-Cysteate <=> 3-Sulfopyruvate. L-Cysteate + 2-Oxoglutarate <=> 3-Sulfopyruvate + L-Glutamate (R02433, EC 2.6.1.1). Catalysed by aspartate aminotransferase: CPS0B_0006.
D-Alanine <=> D-Alanyl-D-alanine. ATP + 2 D-Alanine <=> ADP + Orthophosphate + D-Alanyl-D-alanine (R01150, EC 6.3.2.4). Catalysed by D-alanine-D-alanine ligase: murC (CPS0B_0916).
3-Sulfinylpyruvate <=> 3-Sulfino-L-alanine. 3-Sulfino-L-alanine + 2-Oxoglutarate <=> 3-Sulfinylpyruvate + L-Glutamate (R02619, EC 2.6.1.1). Catalysed by aspartate aminotransferase: CPS0B_0006.
L-Cysteine + [Enzyme]-cysteine <=> [Enzyme]-S-sulfanylcysteine. [Enzyme]-cysteine + L-Cysteine <=> [Enzyme]-S-sulfanylcysteine + L-Alanine (R07460, EC 2.8.1.7). Catalysed by cysteine desulfurase: CPS0B_0438, CPS0B_0968.
Mercaptopyruvate <=> L-Cysteine. L-Cysteine + 2-Oxoglutarate <=> Mercaptopyruvate + Glutamate (R00896, EC 2.6.1.1). Catalysed by aspartate aminotransferase: CPS0B_0006.
Phosphoenolpyruvate <=> Pyruvate. Nucleoside triphosphate + Pyruvate <=> NDP + Phosphoenolpyruvate (R02320, EC 2.7.1.40). Catalysed by pyruvate kinase: pyk.
2-Oxoglutarate <=> Succinyl-CoA. 2-Oxoglutarate + CoA + NAD+ <=> Succinyl-CoA + CO2 + NADH + H+ (R08549, EC 1.2.1.105). Catalysed by 2-oxoglutarate dehydrogenase E1 component: sucA; dihydrolipoyl dehydrogenase: lpdA; 2-oxoglutarate dehydrogenase E2 component (dihydrolipoamide succinyltransferase): CPS0B_0246, sucB.
Itaconate <=> Itaconyl-CoA. ATP + Itaconate + CoA <=> ADP + Orthophosphate + Itaconyl-CoA (R02404, EC 6.2.1.5). Catalysed by succinyl-CoA synthetase alpha subunit: sucD; succinyl-CoA synthetase beta subunit: sucC.
D-Fructose 6-phosphate <=> D-Fructose 1,6-bisphosphate. Diphosphate + D-Fructose 6-phosphate <=> Orthophosphate + D-Fructose 1,6-bisphosphate (R00764, EC 2.7.1.90). Catalysed by diphosphate-dependent phosphofructokinase: CPS0B_0656.
GDP <=> GTP. GTP + Pyruvate <=> GDP + Phosphoenolpyruvate (R00430, EC 2.7.1.40). Catalysed by pyruvate kinase: pyk.
Xanthosine 5'-phosphate <=> Xanthosine. Xanthosine 5'-phosphate + H2O <=> Xanthosine + Orthophosphate (R02719, EC 3.1.3.5). Catalysed by 5'/3'-nucleotidase: surE.
dGTP <=> dGMP. dGTP + H2O <=> dGMP + Diphosphate (R01855, EC 3.6.1.-). Catalysed by XTP/dITP diphosphohydrolase: rdgB (CPS0B_1050).
Deoxyguanosine <=> dGMP. dGMP + H2O <=> Deoxyguanosine + Orthophosphate (R01968, EC 3.1.3.5). Catalysed by 5'/3'-nucleotidase: surE.
Dihydrofolate <=> Folate. Dihydrofolate + NAD+ <=> Folate + NADH + H+ (R02235, EC 1.5.1.3). Catalysed by dihydrofolate reductase: CPS0B_1066.
Folate <=> Tetrahydrofolate. Tetrahydrofolate + 2 NAD+ <=> Folate + 2 NADH + 2 H+ (R00937, EC 1.5.1.3). Catalysed by dihydrofolate reductase: CPS0B_1066.
Folinic acid <=> 5,10-Methenyltetrahydrofolate. ATP + Folinic acid + H+ <=> ADP + Orthophosphate + 5,10-Methenyltetrahydrofolate (R02301, EC 6.3.3.2). Catalysed by 5-formyltetrahydrofolate cyclo-ligase: CPS0B_1062.
Tetrahydrofolate <=> 10-Formyltetrahydrofolate. L-Methionyl-tRNA + 10-Formyltetrahydrofolate <=> Tetrahydrofolate + N-Formylmethionyl-tRNA (R03940, EC 2.1.2.9). Catalysed by methionyl-tRNA formyltransferase: fmt (CPS0B_0105).
Folate <=> Tetrahydrofolate. Tetrahydrofolate + 2 NADP+ <=> Folate + 2 NADPH + 2 H+ (R00940, EC 1.5.1.3). Catalysed by dihydrofolate reductase: CPS0B_1066.
Dihydrofolate <=> Folate. Dihydrofolate + NADP+ <=> Folate + NADPH + H+ (R02236, EC 1.5.1.3). Catalysed by dihydrofolate reductase: CPS0B_1066.
AMP <=> Adenine. AMP + H2O <=> Adenine + D-Ribose 5-phosphate (R00182, EC 3.2.2.4). Catalysed by AMP nucleosidase: CPS0B_0929.
Adenosine <=> Adenine. Adenosine + Orthophosphate <=> Adenine + alpha-D-Ribose 1-phosphate (R01561, EC 2.4.2.1). Catalysed by purine-nucleoside/S-methyl-5'-thioadenosine phosphorylase / adenosine deaminase: CPS0B_0461.
dATP <=> dADP. dATP + Pyruvate <=> dADP + Phosphoenolpyruvate (R01138, EC 2.7.1.40). Catalysed by pyruvate kinase: pyk.
dADP <=> dAMP. ATP + dAMP <=> ADP + dADP (R01547, EC 2.7.4.3). Catalysed by adenylate kinase: CPS0B_0582, CPS0B_1103.
dAMP <=> Deoxyadenosine. dAMP + H2O <=> Deoxyadenosine + Orthophosphate (R02088, EC 3.1.3.5). Catalysed by 5'/3'-nucleotidase: surE.
Dimethylallyl diphosphate <=> tRNA containing 6-isopentenyladenosine. Dimethylallyl diphosphate + tRNA adenine <=> Diphosphate + tRNA containing 6-isopentenyladenosine (R01122, EC 2.5.1.75). Catalysed by tRNA dimethylallyltransferase: miaA (CPS0B_0911).
3-Methyl-2-oxobutanoic acid <=> L-Valine. L-Valine + H2O + NAD+ <=> 3-Methyl-2-oxobutanoic acid + Ammonia + NADH + H+ (R01434, EC 1.4.1.9). Catalysed by leucine dehydrogenase: CPS0B_0902.
3-Methyl-2-oxobutanoic acid <=> [Dihydrolipoyllysine-residue (2-methylpropanoyl)transferase] S-(2-methylpropanoyl)dihydrolipoyllysine. 3-Methyl-2-oxobutanoic acid + Enzyme N6-(lipoyl)lysine <=> [Dihydrolipoyllysine-residue (2-methylpropanoyl)transferase] S-(2-methylpropanoyl)dihydrolipoyllysine + CO2 (R01701, EC 1.2.4.4). Catalysed by 2-oxoisovalerate dehydrogenase E1 component: CPS0B_0361.
2-Oxobutanoate <=> 2-(alpha-Hydroxypropyl)thiamine diphosphate. 2-Oxobutanoate + Thiamin diphosphate <=> 2-(alpha-Hydroxypropyl)thiamine diphosphate + CO2 (R10996, EC 1.2.4.4). Catalysed by 2-oxoisovalerate dehydrogenase E1 component: CPS0B_0361.
2-(alpha-Hydroxypropyl)thiamine diphosphate <=> Enzyme N6-(S-propyldihydrolipoyl)lysine. 2-(alpha-Hydroxypropyl)thiamine diphosphate + Enzyme N6-(lipoyl)lysine <=> Enzyme N6-(S-propyldihydrolipoyl)lysine + Thiamin diphosphate (R10997, EC 1.2.4.4). Catalysed by 2-oxoisovalerate dehydrogenase E1 component: CPS0B_0361.
(S)-3-Methyl-2-oxopentanoic acid <=> L-Isoleucine. L-Isoleucine + NAD+ + H2O <=> (S)-3-Methyl-2-oxopentanoic acid + Ammonia + NADH + H+ (R02196, EC 1.4.1.9). Catalysed by leucine dehydrogenase: CPS0B_0902.
(S)-3-Methyl-2-oxopentanoic acid <=> [Dihydrolipoyllysine-residue (2-methylpropanoyl)transferase] S-(2-methylbutanoyl)dihydrolipoyllysine. (S)-3-Methyl-2-oxopentanoic acid + Enzyme N6-(lipoyl)lysine <=> [Dihydrolipoyllysine-residue (2-methylpropanoyl)transferase] S-(2-methylbutanoyl)dihydrolipoyllysine + CO2 (R04225, EC 1.2.4.4). Catalysed by 2-oxoisovalerate dehydrogenase E1 component: CPS0B_0361.
D-Fructose 1-phosphate <=> Glycerone phosphate. D-Fructose 1-phosphate <=> Glycerone phosphate + D-Glyceraldehyde (R02568, EC 4.1.2.13). Catalysed by fructose-bisphosphate aldolase, class I: CPS0B_0543.
CTP <=> CMP. CTP + H2O <=> CMP + Diphosphate (R00515, EC 3.6.1.-). Catalysed by nucleoside triphosphate pyrophosphatase: maf (CPS0B_0351).
CMP <=> Cytidine. CMP + H2O <=> Cytidine + Orthophosphate (R00511, EC 3.1.3.5). Catalysed by 5'/3'-nucleotidase: surE.
CDP <=> CMP. ATP + CMP <=> ADP + CDP (R00512, EC 2.7.4.25). Catalysed by CMP/dCMP kinase: cmk (CPS0B_0198).
dCTP <=> dUTP. dCTP + H2O <=> dUTP + Ammonia (R02325, EC 3.5.4.13). Catalysed by dCTP deaminase: dcd (CPS0B_0442).
dUDP <=> dUMP. ATP + dUMP <=> ADP + dUDP (R02098, EC 2.7.4.9). Catalysed by dTMP kinase: tmk.
L-Serine <=> 5,10-Methylenetetrahydromethanopterin. L-Serine + 5,6,7,8-Tetrahydromethanopterin <=> 5,10-Methylenetetrahydromethanopterin + Glycine + H2O (R09099, EC 2.1.2.1). Catalysed by glycine hydroxymethyltransferase: CPS0B_0252.
Uroporphyrinogen I <=> Coproporphyrinogen I. Uroporphyrinogen I <=> Coproporphyrinogen I + 4 CO2 (R04972, EC 4.1.1.37). Catalysed by uroporphyrinogen decarboxylase: CPS0B_0933.
UMP <=> UTP. UTP + H2O <=> UMP + Diphosphate (R00662, EC 3.6.1.-). Catalysed by nucleoside triphosphate pyrophosphatase: maf.
UMP <=> Uridine. UMP + H2O <=> Uridine + Orthophosphate (R00963, EC 3.1.3.5). Catalysed by 5'/3'-nucleotidase: surE.
Thiamin diphosphate <=> Thiamin triphosphate. Thiamin diphosphate + ADP <=> Thiamin triphosphate + AMP (R11319, EC 2.7.4.3). Catalysed by adenylate kinase: CPS0B_0582, CPS0B_1103.
2-Polyprenyl-6-methoxy-1,4-benzoquinone <=> 2-Polyprenyl-3-methyl-6-methoxy-1,4-benzoquinone. 2-Polyprenyl-6-methoxy-1,4-benzoquinone + S-Adenosyl-L-methionine <=> 2-Polyprenyl-3-methyl-6-methoxy-1,4-benzoquinone + S-Adenosyl-L-homocysteine (R08774). Catalysed by demethylmenaquinone methyltransferase / 2-methoxy-6-polyprenyl-1,4-benzoquinol methylase: CPS0B_0256.
Links Ubiquinol and Ubiquinone. 2 Ubiquinol + Oxygen + 4 H+ <=> 2 Ubiquinone + 2 H2O + 4 H+ (R11325, EC 7.1.1.7). Catalysed by cytochrome bd ubiquinol oxidase subunit I: CPS0B_0722; cytochrome bd ubiquinol oxidase subunit II: cydB (CPS0B_0721).
meso-2,6-Diaminoheptanedioate <=> UDP-N-acetylmuramoyl-L-alanyl-gamma-D-glutamyl-meso-2,6-diaminopimelate. ATP + UDP-N-acetylmuramoyl-L-alanyl-D-glutamate + meso-2,6-Diaminoheptanedioate <=> ADP + Orthophosphate + UDP-N-acetylmuramoyl-L-alanyl-gamma-D-glutamyl-meso-2,6-diaminopimelate (R02788, EC 6.3.2.13). Catalysed by UDP-N-acetylmuramoyl-L-alanyl-D-glutamate--2,6-diaminopimelate ligase: murE (CPS0B_0411).
UDP-N-acetylmuramoyl-L-alanyl-gamma-D-glutamyl-meso-2,6-diaminopimelate <=> UDP-N-acetylmuramoyl-L-alanyl-D-glutamyl-6-carboxy-L-lysyl-D-alanyl-D-alanine. ATP + UDP-N-acetylmuramoyl-L-alanyl-gamma-D-glutamyl-meso-2,6-diaminopimelate + D-Alanyl-D-alanine <=> ADP + Orthophosphate + UDP-N-acetylmuramoyl-L-alanyl-D-glutamyl-6-carboxy-L-lysyl-D-alanyl-D-alanine (R04617, EC 6.3.2.10). Catalysed by UDP-N-acetylmuramoyl-tripeptide--D-alanyl-D-alanine ligase: murF (CPS0B_0922).
UDP-N-acetylmuramoyl-L-alanyl-D-glutamyl-6-carboxy-L-lysyl-D-alanyl-D-alanine <=> Undecaprenyl-diphospho-N-acetylmuramoyl-L-alanyl-D-glutamyl-meso-2,6-diaminopimeloyl-D-alanyl-D-alanine. UDP-N-acetylmuramoyl-L-alanyl-D-glutamyl-6-carboxy-L-lysyl-D-alanyl-D-alanine + di-trans,poly-cis-Undecaprenyl phosphate <=> UMP + Undecaprenyl-diphospho-N-acetylmuramoyl-L-alanyl-D-glutamyl-meso-2,6-diaminopimeloyl-D-alanyl-D-alanine (R05630, EC 2.7.8.13). Catalysed by phospho-N-acetylmuramoyl-pentapeptide-transferase: mraY (CPS0B_0921).
Undecaprenyl-diphospho-N-acetylmuramoyl-L-alanyl-D-glutamyl-meso-2,6-diaminopimeloyl-D-alanyl-D-alanine <=> Undecaprenyl-diphospho-N-acetylmuramoyl-(N-acetylglucosamine)-L-alanyl-D-glutamyl-meso-2,6-diaminopimeloyl-D-alanyl-D-alanine. Undecaprenyl-diphospho-N-acetylmuramoyl-L-alanyl-D-glutamyl-meso-2,6-diaminopimeloyl-D-alanyl-D-alanine + UDP-N-acetyl-alpha-D-glucosamine <=> Undecaprenyl-diphospho-N-acetylmuramoyl-(N-acetylglucosamine)-L-alanyl-D-glutamyl-meso-2,6-diaminopimeloyl-D-alanyl-D-alanine + UDP (R05032, EC 2.4.1.227). Catalysed by UDP-N-acetylglucosamine--N-acetylmuramyl-(pentapeptide) pyrophosphoryl-undecaprenol N-acetylglucosamine transferase: CPS0B_0917.
Nicotinate D-ribonucleotide <=> Nicotinate D-ribonucleoside. Nicotinate D-ribonucleotide + H2O <=> Nicotinate D-ribonucleoside + Orthophosphate (R03346, EC 3.1.3.5). Catalysed by 5'/3'-nucleotidase: surE.
dGDP <=> dGTP. dGTP + Pyruvate <=> dGDP + Phosphoenolpyruvate (R01858, EC 2.7.1.40). Catalysed by pyruvate kinase: pyk.
dGDP <=> dGMP. ATP + dGMP <=> ADP + dGDP (R02090, EC 2.7.4.8). Catalysed by guanylate kinase: gmk.
dCDP <=> dCMP. ATP + dCMP <=> ADP + dCDP (R01665, EC 2.7.4.25). Catalysed by CMP/dCMP kinase: cmk.
4-Methyl-2-oxopentanoate <=> L-Leucine. L-Leucine + H2O + NAD+ <=> 4-Methyl-2-oxopentanoate + Ammonia + NADH + H+ (R01088, EC 1.4.1.9). Catalysed by leucine dehydrogenase: CPS0B_0902.
Links Enzyme N6-(lipoyl)lysine + 4-Methyl-2-oxopentanoate and [Dihydrolipoyllysine-residue (2-methylpropanoyl)transferase] S-(3-methylbutanoyl)dihydrolipoyllysine. 4-Methyl-2-oxopentanoate + Enzyme N6-(lipoyl)lysine <=> [Dihydrolipoyllysine-residue (2-methylpropanoyl)transferase] S-(3-methylbutanoyl)dihydrolipoyllysine + CO2 (R01702, EC 1.2.4.4). Catalysed by 2-oxoisovalerate dehydrogenase E1 component: CPS0B_0361.
dTTP <=> dTMP. dTTP + H2O <=> dTMP + Diphosphate (R11323, EC 3.6.1.-). Catalysed by nucleoside triphosphate pyrophosphatase: maf.
Thymidine <=> dTMP. dTMP + H2O <=> Thymidine + Orthophosphate (R01569, EC 3.1.3.5). Catalysed by 5'/3'-nucleotidase: surE.
7,8-Diaminononanoate <=> 8-Amino-7-(carboxyamino)nonanoate. 7,8-Diaminononanoate + CO2 <=> 8-Amino-7-(carboxyamino)nonanoate (R12933, EC 6.3.3.3). Catalysed by dethiobiotin synthetase: bioD.
Biotin <=> Biotinyl-5'-AMP. ATP + Biotin <=> Diphosphate + Biotinyl-5'-AMP (R01074, EC 6.3.4.15). Catalysed by BirA family transcriptional regulator, biotin operon repressor / biotin---[acetyl-CoA-carboxylase] ligase: CPS0B_0964.
Biotinyl-5'-AMP <=> Holo-[carboxylase]. Biotinyl-5'-AMP + Apo-[carboxylase] <=> AMP + Holo-[carboxylase] (R05145, EC 6.3.4.15). Catalysed by BirA family transcriptional regulator, biotin operon repressor / biotin---[acetyl-CoA-carboxylase] ligase: CPS0B_0964.
Maltose <=> D-Glucose. Amylose + n D-Glucose <=> n Maltose (R05196, EC 2.4.1.25). Catalysed by 4-alpha-glucanotransferase: malQ.
Tetrahydrobiopterin <=> 7,8-Dihydrobiopterin. Tetrahydrobiopterin + NADP+ <=> 7,8-Dihydrobiopterin + NADPH + H+ (R11765, EC 1.5.1.3). Catalysed by dihydrofolate reductase: CPS0B_1066.
Reduced FMN <=> Prenylated FMNH2. Dimethylallyl phosphate + Reduced FMN <=> Prenylated FMNH2 + Orthophosphate (R11225, EC 2.5.1.129). Catalysed by flavin prenyltransferase: CPS0B_0562.
D-Tagatose 6-phosphate <=> D-Tagatose 1,6-bisphosphate. D-Tagatose 6-phosphate + ATP <=> D-Tagatose 1,6-bisphosphate + ADP (R03236, EC 2.7.1.11). Catalysed by 6-phosphofructokinase 1: CPS0B_0654.
D-Tagatose 6-phosphate <=> D-Tagatose 1,6-bisphosphate. CTP + D-Tagatose 6-phosphate <=> CDP + D-Tagatose 1,6-bisphosphate (R03237, EC 2.7.1.11). Catalysed by 6-phosphofructokinase 1: CPS0B_0654.
D-Tagatose 6-phosphate <=> D-Tagatose 1,6-bisphosphate. UTP + D-Tagatose 6-phosphate <=> UDP + D-Tagatose 1,6-bisphosphate (R03238, EC 2.7.1.11). Catalysed by 6-phosphofructokinase 1: CPS0B_0654.
D-Tagatose 6-phosphate <=> D-Tagatose 1,6-bisphosphate. ITP + D-Tagatose 6-phosphate <=> IDP + D-Tagatose 1,6-bisphosphate (R03239, EC 2.7.1.11). Catalysed by 6-phosphofructokinase 1: CPS0B_0654.
3'-Phosphoadenylyl sulfate <=> Adenylyl sulfate. 3'-Phosphoadenylyl sulfate + H2O <=> Adenylyl sulfate + Orthophosphate (R00508, EC 3.1.3.7). Catalysed by 3'(2'), 5'-bisphosphate nucleotidase: CPS0B_0901.
sn-Glycerol 3-phosphate <=> Glycerone phosphate. sn-Glycerol 3-phosphate + NAD+ <=> Glycerone phosphate + NADH + H+ (R00842, EC 1.1.1.94). Catalysed by glycerol-3-phosphate dehydrogenase (NAD(P)+): CPS0B_0975.
sn-Glycerol 3-phosphate <=> Glycerone phosphate. sn-Glycerol 3-phosphate + NADP+ <=> Glycerone phosphate + NADPH + H+ (R00844, EC 1.1.1.94). Catalysed by glycerol-3-phosphate dehydrogenase (NAD(P)+): CPS0B_0975.
CDP-diacylglycerol <=> Phosphatidylglycerophosphate. CDP-diacylglycerol + sn-Glycerol 3-phosphate <=> CMP + Phosphatidylglycerophosphate (R01801, EC 2.7.8.5). Catalysed by CDP-diacylglycerol---glycerol-3-phosphate 3-phosphatidyltransferase: CPS0B_0143, CPS0B_0879.
D-Glucose 6-phosphate <=> D-Fructose 6-phosphate (R00771, EC 5.3.1.9). Catalysed by glucose-6-phosphate isomerase: CPS0B_0789.
Cys-Gly <=> Glycine + L-Cysteine. Cys-Gly + H2O <=> L-Cysteine + Glycine (R00899, EC 3.4.11.1). Catalysed by leucyl aminopeptidase: CPS0B_0449.
R-S-Cysteinylglycine <=> S-Substituted L-cysteine. R-S-Cysteinylglycine + H2O <=> S-Substituted L-cysteine + Glycine (R04951, EC 3.4.11.1). Catalysed by leucyl aminopeptidase: CPS0B_0449.
ITP <=> IMP. ITP + H2O <=> IMP + Diphosphate (R00720, EC 3.6.1.66). Catalysed by XTP/dITP diphosphohydrolase: rdgB.
ITP <=> IDP. ATP + IDP <=> ADP + ITP (R00722, EC 2.7.4.6). Catalysed by nucleoside-diphosphate kinase: CPS0B_0137.
Acyl-[acyl-carrier protein] <=> trans-2,3-Dehydroacyl-[acyl-carrier protein]. Acyl-[acyl-carrier protein] + NADP+ <=> trans-2,3-Dehydroacyl-[acyl-carrier protein] + NADPH + H+ (R01404, EC 1.3.1.10). Catalysed by enoyl-[acyl-carrier protein] reductase I: CPS0B_0424.
Deoxycytidine <=> dCMP. dCMP + H2O <=> Deoxycytidine + Orthophosphate (R01664, EC 3.1.3.5). Catalysed by 5'/3'-nucleotidase: surE.
Nicotinamide-beta-riboside <=> Nicotinamide D-ribonucleotide. Nicotinamide D-ribonucleotide + H2O <=> Nicotinamide-beta-riboside + Orthophosphate (R02323, EC 3.1.3.5). Catalysed by 5'/3'-nucleotidase: surE.
Deoxyuridine <=> dUMP. dUMP + H2O <=> Deoxyuridine + Orthophosphate (R02102, EC 3.1.3.5). Catalysed by 5'/3'-nucleotidase: surE.
beta-D-Fructose 6-phosphate <=> alpha-D-Glucose 6-phosphate. alpha-D-Glucose 6-phosphate <=> beta-D-Fructose 6-phosphate (R02740, EC 5.3.1.9). Catalysed by glucose-6-phosphate isomerase: CPS0B_0789.
3-Oxoacyl-[acyl-carrier protein] <=> (3R)-3-Hydroxyacyl-[acyl-carrier protein]. (3R)-3-Hydroxyacyl-[acyl-carrier protein] + NADP+ <=> 3-Oxoacyl-[acyl-carrier protein] + NADPH + H+ (R02767, EC 1.1.1.100). Catalysed by 3-oxoacyl-[acyl-carrier protein] reductase: fabG, CPS0B_0769.
(3R)-3-Hydroxyacyl-[acyl-carrier protein] <=> trans-2,3-Dehydroacyl-[acyl-carrier protein]. (3R)-3-Hydroxyacyl-[acyl-carrier protein] <=> trans-2,3-Dehydroacyl-[acyl-carrier protein] + H2O (R10208, EC 4.2.1.59). Catalysed by 3-hydroxyacyl-[acyl-carrier-protein] dehydratase: fabZ.
UDP-N-acetylmuramoyl-L-alanine <=> UDP-N-acetylmuramoyl-L-alanyl-D-glutamate. ATP + UDP-N-acetylmuramoyl-L-alanine + D-Glutamate <=> ADP + Orthophosphate + UDP-N-acetylmuramoyl-L-alanyl-D-glutamate (R02783, EC 6.3.2.9). Catalysed by UDP-N-acetylmuramoylalanine--D-glutamate ligase: murD (CPS0B_0920).
UDP-N-acetylmuramoyl-L-alanyl-gamma-D-glutamyl-L-lysine <=> UDPMurNAc(oyl-L-Ala-D-gamma-Glu-L-Lys-D-Ala-D-Ala). ATP + UDP-N-acetylmuramoyl-L-alanyl-gamma-D-glutamyl-L-lysine + D-Alanyl-D-alanine <=> ADP + Orthophosphate + UDPMurNAc(oyl-L-Ala-D-gamma-Glu-L-Lys-D-Ala-D-Ala) (R04573, EC 6.3.2.10). Catalysed by UDP-N-acetylmuramoyl-tripeptide--D-alanyl-D-alanine ligase: murF.
UDPMurNAc(oyl-L-Ala-D-gamma-Glu-L-Lys-D-Ala-D-Ala) <=> MurAc(oyl-L-Ala-D-gamma-Glu-L-Lys-D-Ala-D-Ala)-diphospho-undecaprenol. UDPMurNAc(oyl-L-Ala-D-gamma-Glu-L-Lys-D-Ala-D-Ala) + di-trans,poly-cis-Undecaprenyl phosphate <=> UMP + MurAc(oyl-L-Ala-D-gamma-Glu-L-Lys-D-Ala-D-Ala)-diphospho-undecaprenol (R05629, EC 2.7.8.13). Catalysed by phospho-N-acetylmuramoyl-pentapeptide-transferase: mraY.
MurAc(oyl-L-Ala-D-gamma-Glu-L-Lys-D-Ala-D-Ala)-diphospho-undecaprenol <=> Undecaprenyl-diphospho-N-acetylmuramoyl-(N-acetylglucosamine)-L-alanyl-gamma-D-glutamyl-L-lysyl-D-alanyl-D-alanine. MurAc(oyl-L-Ala-D-gamma-Glu-L-Lys-D-Ala-D-Ala)-diphospho-undecaprenol + UDP-N-acetyl-alpha-D-glucosamine <=> Undecaprenyl-diphospho-N-acetylmuramoyl-(N-acetylglucosamine)-L-alanyl-gamma-D-glutamyl-L-lysyl-D-alanyl-D-alanine + UDP (R05662, EC 2.4.1.227). Catalysed by UDP-N-acetylglucosamine--N-acetylmuramyl-(pentapeptide) pyrophosphoryl-undecaprenol N-acetylglucosamine transferase: CPS0B_0917.
XTP <=> Xanthosine 5'-phosphate. XTP + H2O <=> Xanthosine 5'-phosphate + Diphosphate (R02720, EC 3.6.1.66). Catalysed by XTP/dITP diphosphohydrolase: rdgB.
UDP-N-acetylmuramoyl-L-alanine <=> UDP-N-acetylmuramate. ATP + UDP-N-acetylmuramate + L-Alanine <=> ADP + Orthophosphate + UDP-N-acetylmuramoyl-L-alanine (R03193, EC 6.3.2.8). Catalysed by UDP-N-acetylmuramate--alanine ligase: murC.
3'-AMP <=> Adenosine. 3'-AMP + H2O <=> Adenosine + Orthophosphate (R01562, EC 3.1.3.6). Catalysed by 5'/3'-nucleotidase: surE.
3'-UMP <=> Uridine. 3'-UMP + H2O <=> Uridine + Orthophosphate (R01877, EC 3.1.3.6). Catalysed by 5'/3'-nucleotidase: surE.
L-Selenocysteine <=> L-Alanine + Hydrogen selenide. L-Selenocysteine + Reduced acceptor <=> Hydrogen selenide + L-Alanine + Acceptor (R03599, EC 4.4.1.16). Catalysed by cysteine desulfurase / selenocysteine lyase: sufS (CPS0B_0066).
Glutaminyl-tRNA <=> L-Glutamyl-tRNA(Gln). Glutaminyl-tRNA + L-Glutamate + Orthophosphate + ADP <=> L-Glutamyl-tRNA(Gln) + L-Glutamine + ATP + H2O (R03905, EC 6.3.5.7). Catalysed by aspartyl-tRNA(Asn)/glutamyl-tRNA(Gln) amidotransferase subunit A: gatA (CPS0B_0324); aspartyl-tRNA(Asn)/glutamyl-tRNA(Gln) amidotransferase subunit B: gatB (CPS0B_0325); aspartyl-tRNA(Asn)/glutamyl-tRNA(Gln) amidotransferase subunit C: gatC (CPS0B_0323).
3'-CMP <=> Cytidine. 3'-CMP + H2O <=> Cytidine + Orthophosphate (R02370, EC 3.1.3.6). Catalysed by 5'/3'-nucleotidase: surE.
L-Selenomethionine <=> Selenomethionyl-tRNA(Met). ATP + L-Selenomethionine + tRNA(Met) <=> AMP + Diphosphate + Selenomethionyl-tRNA(Met) (R04773, EC 6.1.1.10). Catalysed by methionyl-tRNA synthetase: metG (CPS0B_0702).
Guanosine 3'-phosphate <=> Guanosine. Guanosine 3'-phosphate + H2O <=> Guanosine + Orthophosphate (R02148, EC 3.1.3.6). Catalysed by 5'/3'-nucleotidase: surE.
(R)-Lipoate <=> Lipoyl-AMP. ATP + (R)-Lipoate <=> Diphosphate + Lipoyl-AMP (R07770, EC 6.3.1.20). Catalysed by lipoate---protein ligase: CPS0B_0138, CPS0B_0391.
(R)-Lipoate <=> Enzyme N6-(lipoyl)lysine. ATP + (R)-Lipoate + [Lipoyl-carrier protein]-L-lysine <=> Protein N6-(lipoyl)lysine + AMP + Diphosphate (R11143, EC 6.3.1.20). Catalysed by lipoate---protein ligase: CPS0B_0138, CPS0B_0391.
H. pylori KDO2-lipid IVA <=> Stearoyl-KDO2-lipid IVA. Octadecanoyl-[acyl-carrier protein] + H. pylori KDO2-lipid IVA <=> Stearoyl-KDO2-lipid IVA + Acyl-carrier protein (R12193, EC 2.3.1.-). Catalysed by Kdo2-lipid IVA lauroyltransferase/acyltransferase: CPS0B_0725.
Acyl-[acyl-carrier protein] <=> Acyl phosphate. Acyl-[acyl-carrier protein] + Orthophosphate <=> Acyl phosphate + Acyl-carrier protein (R12240, EC 2.3.1.274). Catalysed by phosphate acyltransferase: plsX (CPS0B_0863).
(R)-Lipoate <=> Lipoylprotein. ATP + (R)-Lipoate + Glycine cleavage system H <=> Lipoylprotein + AMP + Diphosphate (R12433, EC 6.3.1.20). Catalysed by lipoate---protein ligase: CPS0B_0138, CPS0B_0391.
Dihydrolipoate <=> Dihydrolipoyl-AMP. ATP + Dihydrolipoate <=> Dihydrolipoyl-AMP + Diphosphate (R12434). Catalysed by lipoate---protein ligase: CPS0B_0138, CPS0B_0391.
Acyl-[acyl-carrier protein] + Malonyl-[acyl-carrier protein] <=> 3-Oxoacyl-[acyl-carrier protein] + CO2 + Acyl-carrier protein (R02768, EC 2.3.1.179). Catalysed by 3-oxoacyl-[acyl-carrier-protein] synthase II: fabF.

Other genes on the map
CPS0B_0736: V-type ATP synthase subunit A [K02117; EC 7.1.2.2, 7.2.2.1]
CPS0B_0733: V-type ATP synthase subunit I [K02123]
CPS0B_0732: V-type ATP synthase subunit K [K02124]
CPS0B_0408: putative penicillin binding protein [K03587; EC 3.4.16.4]
CPS0B_0081: D-alanyl-D-alanine carboxypeptidase [K07258; EC 3.4.16.4]

Modules complete in this genome
Shikimate pathway, phosphoenolpyruvate + erythrose-4P => chorismate (M00022)
Guanine ribonucleotide biosynthesis, IMP => GDP,GTP (M00050)
Pyrimidine ribonucleotide biosynthesis, UMP => UDP/UTP,CDP/CTP (M00052)
Deoxyribonucleotide biosynthesis, ADP/GDP/CDP/UDP => dATP/dGTP/dCTP/dUTP (M00053)
Citrate cycle, second carbon oxidation, 2-oxoglutarate => oxaloacetate (M00011)
Glycolysis, core module involving three-carbon compounds (M00002)
Pentose phosphate pathway (Pentose phosphate cycle) (M00004)
Pentose phosphate pathway, oxidative phase, glucose-6P => ribulose-5P (M00006)
Pentose phosphate pathway, non-oxidative phase, fructose-6P => ribose-5P (M00007)
Heme biosynthesis, plants and bacteria, glutamate => heme (M00121)
Biotin biosynthesis, pimeloyl-ACP/CoA => biotin (M00123)
Fatty acid biosynthesis, initiation (M00082)
Fatty acid biosynthesis, elongation (M00083)
Pyruvate oxidation, pyruvate => acetyl-CoA (M00307)
Phosphatidylethanolamine (PE) biosynthesis, PA => PS => PE (M00093)
Glycogen biosynthesis, glucose-1P => glycogen/starch (M00854)
UDP-GlcNAc biosynthesis, prokaryotes, Fru-6P => UDP-GlcNAc (M00909)
UDP-MurNAc biosynthesis, Fru-6P => UDP-MurNAc (M00995)
